# Cardiolipin Biosynthesis CL(i-13:0/i-13:0/i-16:0/i-12:0) (SMP0057392, PW058313)

Organism: Homo sapiens
Category: Disease

## Reactions and transport
1. NADH + Dihydroxyacetone phosphate + Hydrogen Ion => NAD + Glycerol 3-phosphate; enzyme: Glycerol-3-phosphate dehydrogenase [NAD(+)], cytoplasmic (GPD1)
2. Isotridecanoyl-CoA + Glycerol 3-phosphate => Coenzyme A + LPA(i-13:0/0:0); enzyme: Glycerol-3-phosphate acyltransferase 1, mitochondrial (GPAM)
3. LPA(i-13:0/0:0) + Isotridecanoyl-CoA => Coenzyme A + PA(i-13:0/i-13:0); enzyme: 1-acyl-sn-glycerol-3-phosphate acyltransferase epsilon (AGPAT5)
4. Cytidine triphosphate + PA(i-13:0/i-13:0) => CDP-DG(i-13:0/i-13:0) + Pyrophosphate; enzyme: Phosphatidate cytidylyltransferase 2 (CDS2); EC 2.7.7.41
5. CDP-DG(i-13:0/i-13:0) + Glycerol 3-phosphate => Cytidine monophosphate + PGP(i-13:0/i-13:0); enzyme: CDP-diacylglycerol--glycerol-3-phosphate 3-phosphatidyltransferase, mitochondrial (PGS1); EC 2.7.8.5
6. Water + PGP(i-13:0/i-13:0) => Phosphate + PG(i-13:0/i-13:0); enzyme: Phosphatidylglycerophosphatase and protein-tyrosine phosphatase 1 (PTPMT1)
7. CDP-DG(i-16:0/i-12:0) + PG(i-13:0/i-13:0) => Cytidine monophosphate + CL(i-13:0/i-13:0/i-16:0/i-12:0); enzyme: Cardiolipin synthase (CRLS1)

## Linked pathways
Glycolysis via Dihydroxyacetone phosphate

## Proteins
Phosphatidate cytidylyltransferase 2 (CDS2, O95674); Cardiolipin synthase (CRLS1, Q9UJA2); CDP-diacylglycerol--glycerol-3-phosphate 3-phosphatidyltransferase, mitochondrial (PGS1, Q32NB8); Glycerol-3-phosphate acyltransferase 1, mitochondrial (GPAM, Q9HCL2); Glycerol-3-phosphate dehydrogenase [NAD(+)], cytoplasmic (GPD1, P21695); Phosphatidylglycerophosphatase and protein-tyrosine phosphatase 1 (PTPMT1, Q8WUK0); 1-acyl-sn-glycerol-3-phosphate acyltransferase epsilon (AGPAT5, Q9NUQ2)

## Metabolites
CDP-DG(i-13:0/i-13:0); CDP-DG(i-16:0/i-12:0); CL(i-13:0/i-13:0/i-16:0/i-12:0); Coenzyme A; Cytidine monophosphate; Cytidine triphosphate; Dihydroxyacetone phosphate; Glycerol 3-phosphate; Hydrogen Ion; Isotridecanoyl-CoA; LPA(i-13:0/0:0); NAD; NADH; PA(i-13:0/i-13:0); PG(i-13:0/i-13:0); PGP(i-13:0/i-13:0); Phosphate; Pyrophosphate; Water

## Description
Cardiolipin (CL) is an important component of the inner mitochondrial membrane where it constitutes about 20% of the total lipid composition. It is essential for the optimal function of numerous enzymes that are involved in mitochondrial energy metabolism. (Wikipedia) Cardiolipin biosynthesis occurs mainly in the mitochondria, but there also exists an alternative synthesis route for CDP-diacylglycerol that takes place in the endoplasmic reticulum. This second route may supplement this pathway. All membrane-localized enzymes are coloured dark green in the image. First, dihydroxyacetone phosphate (or glycerone phosphate) from glycolysis is used by the cytosolic enzyme glycerol-3-phosphate dehydrogenase [NAD(+)] to synthesize sn-glycerol 3-phosphate. Second, the mitochondrial outer membrane enzyme glycerol-3-phosphate acyltransferase esterifies an acyl-group to the sn-1 position of sn-glycerol 3-phosphate to form 1-acyl-sn-glycerol 3-phosphate (lysophosphatidic acid or LPA). Third, the enzyme 1-acyl-sn-glycerol-3-phosphate acyltransferase converts LPA into phosphatidic acid (PA or 1,2-diacyl-sn-glycerol 3-phosphate) by esterifying an acyl-group to the sn-2 position of the glycerol backbone. PA is then transferred to the inner mitochondrial membrane to continue cardiolipin synthesis. Fourth, magnesium-dependent phosphatidate cytidylyltransferase catalyzes the conversion of PA into CDP-diacylglycerol. Fifth, CDP-diacylglycerol--glycerol-3-phosphate 3-phosphatidyltransferase synthesizes phosphatidylglycerophosphate (PGP). Sixth, phosphatidylglycerophosphatase and protein-tyrosine phosphatase dephosphorylates PGP to form phosphatidylglycerol (PG). Last, cardiolipin synthase catalyzes the synthesis of cardiolipin by transferring a phosphatidyl group from a second CDP-diacylglycerol to PG. It requires a divalent metal cation cofactor. Newly synthesized cardiolipins undergo remodeling, a process carried out by the enzyme tafazzin. A mutated tafazzin gene disrupts this post-synthetic remodeling and causes Barth syndrome (BTHS), an X-linked human disease (PMID: 16973164). BTHS patients seem to lack acyl specificity and consequently, many potential cardiolipin species can exist (PMID: 16226238).

## References
PMID 16678169, PMID 21173190, PMID 22409430, PMID 18238778, PMID 16460752, PMID 24549054, PMID 7772607, PMID 14702039, PMID 17974005